Nucleotide Metabolism in an organism or community that the file does not name
Subsystem of bin_58_operams (gzampieri/coco_paper), a genome-scale metabolic model of an organism or community that the file does not name. It holds 4 reactions and 4 genes.
The model file names no subsystems; reactions are grouped by the subsystem or pathway that their identifiers have in BiGG, VMH, KEGG or MetaCyc, so a group may be only a fragment of its pathway.

1. Adenylate kinase (Inorganic triphosphate) (ADK2), EC 2.7.4.3
   AMP + Inorganic triphosphate ⇌ ADP + Diphosphate  (cytosol)
   Genes: bin_58_operams__34_11

2. CMP deaminase (CMPDAi), EC 3.5.4.12
   CMP + H+ + H2O → Ammonium + UMP  (cytosol)
   Genes: bin_58_operams__10_46

3. CTP synthase  NH3 (CTPS1), EC 6.3.4.2
   ATP + Ammonium + UTP → ADP + CTP + 2 H+ + Phosphate  (cytosol)
   Genes: bin_58_operams__15_51

4. 5-Methylcytosine aminohydrolase (MCSNAH), EC 3.5.4.1
   H+ + H2O + 5-Methylcytosine ⇌ Ammonium + Thymine  (cytosol)
   Genes: bin_58_operams__15_28

Genes: bin_58_operams__34_11, bin_58_operams__10_46, bin_58_operams__15_51, bin_58_operams__15_28